AGORA2 Klebsiella pneumoniae UHKPC27: Citric acid cycle
Organism: Klebsiella pneumoniae UHKPC27
26 reactions and 44 genes.
Reactions are grouped by the subsystem they have in other AGORA2 strains.

reaction | equation | compartment | EC | gene rule | PMID
aconitase (half-reaction A, Citrate hydro-lyase) | Citrate <=> cis-Aconitate + H2O | cytoplasm | 4.2.1.3 | HK58_RS03260 or (unknown gene and HK58_RS04850) | -
aconitase (half-reaction B, Isocitrate hydro-lyase) | cis-Aconitate + H2O <=> Isocitrate | cytoplasm | 4.2.1.3 | HK58_RS03260 or (HK58_RS04850 and unknown gene) | -
isocitrate dehydrogenase NAD irreversible | Isocitrate + NAD+ => 2-Oxoglutarate + CO2 + NADH | cytoplasm | - | - | -
2-oxoglutarate dehydrogenase | 2-Oxoglutarate + H+ + Thiamine diphosphate => 3-Carboxy-1-hydroxypropyl-ThPP + CO2 | cytoplasm | 1.2.4.2 | 1284813.3.1953_12.peg or 1284813.3.1954_11.peg | -
3-Carboxy-1-hydroxypropyl-ThPP:lipoamide | 3-Carboxy-1-hydroxypropyl-ThPP + lipoamide <=> S-Succinyldihydrolipoamide + Thiamine diphosphate | cytoplasm | 1.2.4.2 | 1284813.3.1953_12.peg or 1284813.3.1954_11.peg | -
Isocitrate Dehydrogenase (NADP) | Isocitrate + NADP+ => 2-Oxoglutarate + CO2 + NADPH | cytoplasm | 1.1.1.42 | 1284813.3.4168_7.peg | -
Isocitrate lyase | Isocitrate => glyoxylate + Succinate | cytoplasm | 4.1.3.1 | 1284813.3.3135_41.peg | -
succinate dehydrogenase | FAD + Succinate => FADH2 + Fumarate | cytoplasm | - | - | -
fumarate reductase | Fumarate + Menaquinol 8 => Menaquinone 8 + Succinate | cytoplasm | 1.3.99.1 | 1284813.3.1956_22.peg or 1284813.3.31_22.peg or 1284813.3.32_23.peg or 1284813.3.33_24.peg or 1284813.3.34_26.peg | -
Malate dehydrogenase (menaquinone 8 as acceptor) | L-malate + Menaquinone 8 => Menaquinol 8 + Oxaloacetate | cytoplasm | 1.1.5.4 | 1284813.3.1460_40.peg or 1284813.3.4978_40.peg | -
Malate Dehydrogenase | L-malate + NAD+ <=> H+ + NADH + Oxaloacetate | cytoplasm | 1.1.1.299, 1.1.1.37 | 1284813.3.2866_38.peg | -
ITP oxaloacetate carboxy lyase adding ITP phosphoenolpyruvate forming, irreversible | ITP(3-) + Oxaloacetate => CO2 + IDP(3-) + Phosphoenolpyruvate | cytoplasm | - | HK58_RS05505 or WP_002922591.1 | -
Oxaloacetate synthase, reversible | Citrate + CoA + H+ <=> Acetyl-CoA + H2O + Oxaloacetate | cytoplasm | 2.3.3.1, 2.3.3.3, 4.1.3.7 | 1284813.3.1960.peg or 1284813.3.605.peg | -
phosphoenolpyruvate carboxykinase | ATP + Oxaloacetate => ADP + CO2 + Phosphoenolpyruvate | cytoplasm | 4.1.1.49 | HK58_RS19475 or HK58_RS15180 | -
succinate dehydrogenase (irreversible) (menaquinone8) | Menaquinone 8 + Succinate => Fumarate + Menaquinol 8 | cytoplasm | - | 1284813.3.1958_33.peg or 1284813.3.1959_29.peg | -
fumarate reductase | 2-Demethylmenaquinol 8 + Fumarate => 2-Demethylmenaquinone 8 + Succinate | cytoplasm | 1.3.99.1 | 1284813.3.1956_22.peg or 1284813.3.31_22.peg or 1284813.3.32_23.peg or 1284813.3.33_24.peg or 1284813.3.34_26.peg | -
succinate dehydrogenase (irreversible) | Ubiquinone-8 + Succinate => Fumarate + Ubiquinol-8 | cytoplasm | 1.3.5.2 | 1284813.3.1958_33.peg or 1284813.3.1959_29.peg | -
fumarate reductase | Fumarate + Ubiquinol-8 => Ubiquinone-8 + Succinate | cytoplasm | 1.3.99.1 | - | -
succinyl-CoA synthetase (ADP-forming) | ATP + CoA + Succinate <=> ADP + phosphate + Succinyl-CoA | cytoplasm | 6.2.1.5 | 1284813.3.1951_20.peg or 1284813.3.1952_21.peg | -
succinyl-CoA:enzyme N6-(dihydrolipoyl)lysine S-succinyltransferase, irreversible | dihydrolipoamide + Succinyl-CoA => S-Succinyldihydrolipoamide + CoA | cytoplasm | - | 1284813.3.1953_12.peg or 1284813.3.1954_11.peg | -
Fumarase | Fumarate + H2O <=> L-malate | cytoplasm | 4.2.1.2 | 1284813.3.1469_35.peg or 1284813.3.387_34.peg or 1284813.3.388_36.peg | -
(S)-Malate:FAD oxidoreductase, irreversible | FAD + L-malate => FADH2 + Oxaloacetate | cytoplasm | - | WP_002912994.1 or HK58_RS02215 or WP_004152242.1 or HK58_RS19710 | -
Malate dehydrogenase (ubiquinone 8 as acceptor) | L-malate + Ubiquinone-8 => Oxaloacetate + Ubiquinol-8 | cytoplasm | 1.1.5.4 | 1284813.3.1460_40.peg or 1284813.3.4978_40.peg | -
malic enzyme (NAD) | L-malate + NAD+ => CO2 + NADH + Pyruvate | cytoplasm | 1.1.1.38 | HK58_RS16175 or WP_002906125.1 | -
Citrate Lyase | Citrate => Acetate + Oxaloacetate | cytoplasm | 4.1.3.6 | HK58_RS03725 or HK58_RS03720 or HK58_RS03730 | -
succinate dehyrdogenase | FADH2 + Ubiquinone-8 <=> FAD + Ubiquinol-8 | cytoplasm | 1.3.99.1 | ((HK58_RS17190 or HK58_RS24245 or HK58_RS26740 or WP_002894951.1) and (HK58_RS17195 or HK58_RS26735)) or HK58_RS0127520 or HK58_RS17185 | -

Genes: 1284813.3.1953_12.peg, 1284813.3.1954_11.peg, HK58_RS03260, HK58_RS04850, HK58_RS03725, HK58_RS03720, HK58_RS03730, 1284813.3.1956_22.peg, 1284813.3.31_22.peg, 1284813.3.32_23.peg, 1284813.3.33_24.peg, 1284813.3.34_26.peg, 1284813.3.1469_35.peg, 1284813.3.387_34.peg, 1284813.3.388_36.peg, 1284813.3.4168_7.peg, 1284813.3.3135_41.peg, WP_002912994.1, HK58_RS02215, WP_004152242.1, HK58_RS19710, 1284813.3.2866_38.peg, 1284813.3.1460_40.peg, 1284813.3.4978_40.peg, HK58_RS16175, WP_002906125.1, HK58_RS05505, WP_002922591.1, 1284813.3.1960.peg, 1284813.3.605.peg, HK58_RS19475, HK58_RS15180, HK58_RS17190, HK58_RS24245, HK58_RS26740, WP_002894951.1, HK58_RS17195, HK58_RS26735, HK58_RS0127520, HK58_RS17185, 1284813.3.1958_33.peg, 1284813.3.1959_29.peg, 1284813.3.1951_20.peg, 1284813.3.1952_21.peg